Biosynthesis of nucleotide sugars - Bifidobacterium longum subsp. longum KACC 91563
KEGG pathway blk01250
Organism: Bifidobacterium longum subsp. longum KACC 91563 (Prokaryotes > Bacteria > Actinomycetota > Bifidobacterium)
Derived from the reference map by orthology, which does not show that the pathway is active here.
Class: Pathway map

[UDP-MurNAc biosynthesis, Fru-6P => UDP-MurNAc (module M00995, complete in this genome)]
1. D-Fructose 6-phosphate => D-Glucosamine 6-phosphate. L-Glutamine + D-Fructose 6-phosphate <=> L-Glutamate + D-Glucosamine 6-phosphate (R00768, EC 2.6.1.16). Catalysed by glutamine---fructose-6-phosphate transaminase (isomerizing): glmS (BLNIAS_02142).
2. D-Glucosamine 6-phosphate => alpha-D-Glucosamine 1-phosphate. alpha-D-Glucosamine 1-phosphate <=> D-Glucosamine 6-phosphate (R02060, EC 5.4.2.10). Catalysed by phosphoglucosamine mutase: BLNIAS_02161.
3. alpha-D-Glucosamine 1-phosphate => N-Acetyl-alpha-D-glucosamine 1-phosphate. Acetyl-CoA + alpha-D-Glucosamine 1-phosphate <=> CoA + N-Acetyl-alpha-D-glucosamine 1-phosphate (R05332, EC 2.3.1.157). Catalysed by bifunctional UDP-N-acetylglucosamine pyrophosphorylase / glucosamine-1-phosphate N-acetyltransferase: BLNIAS_01813.
4. N-Acetyl-alpha-D-glucosamine 1-phosphate => UDP-N-acetyl-alpha-D-glucosamine. UTP + N-Acetyl-alpha-D-glucosamine 1-phosphate <=> Diphosphate + UDP-N-acetyl-alpha-D-glucosamine (R00416, EC 2.7.7.23). Catalysed by bifunctional UDP-N-acetylglucosamine pyrophosphorylase / glucosamine-1-phosphate N-acetyltransferase: BLNIAS_01813.
5. UDP-N-acetyl-alpha-D-glucosamine => UDP-N-acetyl-3-(1-carboxyvinyl)-D-glucosamine. Phosphoenolpyruvate + UDP-N-acetyl-alpha-D-glucosamine <=> UDP-N-acetyl-3-(1-carboxyvinyl)-D-glucosamine + Orthophosphate (R00660, EC 2.5.1.7). Catalysed by UDP-N-acetylglucosamine 1-carboxyvinyltransferase: BLNIAS_00145.
6. UDP-N-acetyl-3-(1-carboxyvinyl)-D-glucosamine => UDP-N-acetylmuramate. UDP-N-acetylmuramate + NAD+ <=> UDP-N-acetyl-3-(1-carboxyvinyl)-D-glucosamine + NADH + H+ (R03191, EC 1.3.1.98). Catalysed by UDP-N-acetylmuramate dehydrogenase: BLNIAS_00248. Alternatively: UDP-N-acetylmuramate + NADP+ <=> UDP-N-acetyl-3-(1-carboxyvinyl)-D-glucosamine + NADPH + H+ (R03192, EC 1.3.1.98). Catalysed by UDP-N-acetylmuramate dehydrogenase: BLNIAS_00248.

[UDP-Glc biosynthesis, Glc => UDP-Glc (module M00549, complete in this genome)]
1. alpha-D-Glucose => alpha-D-Glucose 6-phosphate. ATP + alpha-D-Glucose <=> ADP + alpha-D-Glucose 6-phosphate (R01786, EC 2.7.1.2). Catalysed by glucokinase: BLNIAS_00479, BLNIAS_01019. Alternatively: Polyphosphate + alpha-D-Glucose <=> Polyphosphate + alpha-D-Glucose 6-phosphate (R02189, EC 2.7.1.63). Catalysed by polyphosphate glucokinase: BLNIAS_00781.
2. alpha-D-Glucose 6-phosphate => D-Glucose 1-phosphate. D-Glucose 1-phosphate <=> alpha-D-Glucose 6-phosphate (R00959, EC 5.4.2.2). Catalysed by phosphoglucomutase: BLNIAS_00353.
3. D-Glucose 1-phosphate => UDP-glucose. UTP + D-Glucose 1-phosphate <=> Diphosphate + UDP-glucose (R00289, EC 2.7.7.9). Catalysed by UTP--glucose-1-phosphate uridylyltransferase: BLNIAS_01400.

[UDP-Gal biosynthesis, Gal => UDP-Gal (module M00554, complete in this genome)]
1. alpha-D-Galactose => alpha-D-Galactose 1-phosphate. ATP + alpha-D-Galactose <=> ADP + alpha-D-Galactose 1-phosphate (R01092, EC 2.7.1.6). Catalysed by galactokinase: galK (BLNIAS_02201).
2. alpha-D-Galactose 1-phosphate => UDP-alpha-D-galactose. UDP-glucose + alpha-D-Galactose 1-phosphate <=> D-Glucose 1-phosphate + UDP-alpha-D-galactose (R00955, EC 2.7.7.12). Catalysed by UDPglucose--hexose-1-phosphate uridylyltransferase: BLNIAS_00372, galT1 (BLNIAS_02203).

[UDP-Galf biosynthesis, UDP-Glc => UDP-Galf (module M01004, complete in this genome)]
1. UDP-glucose <=> UDP-alpha-D-galactose (R00291, EC 5.1.3.2). Catalysed by UDP-glucose 4-epimerase: BLNIAS_00373, BLNIAS_00453.
2. UDP-alpha-D-galactose <=> UDP-alpha-D-galactofuranose (R00505, EC 5.4.99.9). Catalysed by UDP-galactopyranose mutase: glf (BLNIAS_00110).

[Further reactions]
  dTDP-glucose => dTDP-4-oxo-6-deoxy-D-glucose. dTDP-glucose <=> dTDP-4-oxo-6-deoxy-D-glucose + H2O (R06513, EC 4.2.1.46). Catalysed by dTDP-glucose 4,6-dehydratase: BLNIAS_00105.
  D-Glucose 1-phosphate => ADP-glucose. ATP + D-Glucose 1-phosphate <=> Diphosphate + ADP-glucose (R00948, EC 2.7.7.27). Catalysed by glucose-1-phosphate adenylyltransferase: BLNIAS_01643.
  alpha-D-Glucose 6-phosphate <=> D-Fructose 6-phosphate (R13199, EC 5.3.1.9). Catalysed by glucose-6-phosphate isomerase: BLNIAS_02315.
  UDP-L-arabinose <=> UDP-L-arabinofuranose (R09009, EC 5.4.99.9). Catalysed by UDP-galactopyranose mutase: glf.
  D-Fructose => D-Fructose 6-phosphate. ATP + D-Fructose <=> ADP + D-Fructose 6-phosphate (R00760, EC 2.7.1.4). Catalysed by fructokinase: BLNIAS_01014.

[Modules complete in this genome]
  UDP-Glc biosynthesis, Glc => UDP-Glc (M00549)
  UDP-Gal biosynthesis, Gal => UDP-Gal (M00554)
  UDP-GlcNAc biosynthesis, prokaryotes, Fru-6P => UDP-GlcNAc (M00909)
  UDP-MurNAc biosynthesis, Fru-6P => UDP-MurNAc (M00995)
  UDP-Galf biosynthesis, UDP-Glc => UDP-Galf (M01004)
